One subsystem of KBase model GCF_000013945.1, a genome-scale metabolic model of Leptospira borgpetersenii serovar Hardjo-bovis str. L550: 6 reactions and 7 genes.
The model file names no subsystems; reactions are grouped by the subsystem or pathway that their identifiers have in BiGG, VMH, KEGG or MetaCyc, so a group may be only a fragment of its pathway.

1. dTTP:alpha-D-glucose-1-phosphate thymidylyltransferase, EC 2.7.7.24
   Glucose-1-phosphate + TTP <-> PPi + dTDPglucose  (cytosol)
   Genes: LBL_RS06950 and LBL_RS15075

2. dTDPglucose 4,6-hydro-lyase, EC 4.2.1.46
   dTDPglucose -> H2O + dTDP-4-oxo-6-deoxy-D-glucose  (cytosol)
   Genes: LBL_RS06945

3. dTDP-4-dehydro-6-deoxy-D-glucose 3,5-epimerase, EC 5.1.3.13
   dTDP-4-oxo-6-deoxy-D-glucose <-> dTDP-4-oxo-L-rhamnose  (cytosol)
   Genes: LBL_RS06935

4. dTDP-6-deoxy-L-mannose:NADP+ 4-oxidoreductase, EC 1.1.1.133
   NADP + dTDP-rhamnose <-> NADPH + H+ + dTDP-4-oxo-L-rhamnose  (cytosol)
   Genes: LBL_RS06940

5. 1D-myo-Inositol 3-phosphate phosphohydrolase, EC 3.1.3.25
   H2O + Inositol 3-phosphate -> Phosphate + L-Inositol  (cytosol)
   Genes: LBL_RS16235

6. ATP:D-glucose 6-phosphotransferase, EC 2.7.1.1, 2.7.1.2
   ATP + D-Glucose <-> ADP + H+ + D-glucose-6-phosphate  (cytosol)
   Genes: LBL_RS12010

Subsystem: Streptomycin biosynthesis